One subsystem of AGORA2 Clostridioides difficile 002 P50 2011, a genome-scale metabolic model of Clostridioides difficile 002 P50 2011, version 2.01: 18 reactions and 7 genes.

reaction | equation | compartment | EC | gene rule | PMID
Hydrolysis of L-alanyl-L-aspartate | L-alanyl-L-aspartate + H2O <=> L-alanine + L-aspartate | cytosol | 3.4.11.23 | (HMPREF1122_RS03770 or HMPREF1122_RS12385) or HMPREF1122_RS09405 or (HMPREF1122_RS14225 or HMPREF1122_RS01350 or HMPREF1122_RS00615) or HMPREF1122_RS10085 | -
Hydrolysis of L-alanyl-L-glutamine | L-alanyl-L-glutamine + H2O <=> L-alanine + L-glutamine | cytosol | 3.4.11.23 | (HMPREF1122_RS12385 or HMPREF1122_RS03770) or HMPREF1122_RS09405 or (HMPREF1122_RS14225 or HMPREF1122_RS01350 or HMPREF1122_RS00615) or HMPREF1122_RS10085 | -
Hydrolysis of L-alanyl-L-glutamate | L-alanyl-L-glutamate + H2O <=> L-alanine + L-glutamate | cytosol | 3.4.11.23 | (HMPREF1122_RS12385 or HMPREF1122_RS03770) or HMPREF1122_RS09405 or (HMPREF1122_RS01350 or HMPREF1122_RS00615 or HMPREF1122_RS14225) or HMPREF1122_RS10085 | -
Hydrolysis of L-alanylglycine | L-alanylglycine + H2O <=> L-alanine + Glycine | cytosol | 3.4.11.23 | (HMPREF1122_RS12385 or HMPREF1122_RS03770) or HMPREF1122_RS09405 or (HMPREF1122_RS14225 or HMPREF1122_RS01350 or HMPREF1122_RS00615) or HMPREF1122_RS10085 | -
Hydrolysis of L-alanyl-L-histidine | L-alanyl-L-histidine + H2O <=> L-alanine + L-histidine | cytosol | 3.4.11.23 | (HMPREF1122_RS12385 or HMPREF1122_RS03770) or HMPREF1122_RS09405 or (HMPREF1122_RS14225 or HMPREF1122_RS00615 or HMPREF1122_RS01350) or HMPREF1122_RS10085 | -
Hydrolysis of L-alanyl-L-leucine | L-alanyl-L-leucine + H2O <=> L-alanine + L-leucine | cytosol | 3.4.11.23 | (HMPREF1122_RS03770 or HMPREF1122_RS12385) or HMPREF1122_RS09405 or (HMPREF1122_RS14225 or HMPREF1122_RS01350 or HMPREF1122_RS00615) or HMPREF1122_RS10085 | -
Hydrolysis of L-alanyl-L-threonine | L-alanyl-L-threonine + H2O <=> L-alanine + L-threonine | cytosol | 3.4.11.23 | (HMPREF1122_RS12385 or HMPREF1122_RS03770) or HMPREF1122_RS09405 or (HMPREF1122_RS14225 or HMPREF1122_RS00615 or HMPREF1122_RS01350) or HMPREF1122_RS10085 | -
Hydrolysis of L-methionyl-L-alanine | H2O + L-methionyl-L-alanine <=> L-alanine + L-methionine | cytosol | 3.4.11.23 | (HMPREF1122_RS12385 or HMPREF1122_RS03770) or HMPREF1122_RS09405 or (HMPREF1122_RS14225 or HMPREF1122_RS01350 or HMPREF1122_RS00615) or HMPREF1122_RS10085 | -
Hydrolysis of Glycyl-L-methionine | Glycyl-L-methionine + H2O <=> Glycine + L-methionine | cytosol | 3.4.11.23 | (HMPREF1122_RS03770 or HMPREF1122_RS12385) or HMPREF1122_RS09405 or (HMPREF1122_RS14225 or HMPREF1122_RS00615 or HMPREF1122_RS01350) or HMPREF1122_RS10085 | -
Hydrolysis of Glycyl-L-asparagine | Glycyl-L-asparagine + H2O <=> L-asparagine + Glycine | cytosol | 3.4.11.23 | (HMPREF1122_RS12385 or HMPREF1122_RS03770) or HMPREF1122_RS09405 or (HMPREF1122_RS01350 or HMPREF1122_RS00615 or HMPREF1122_RS14225) or HMPREF1122_RS10085 | -
Hydrolysis of Glycyl-L-aspartate | Glycyl-L-aspartate + H2O <=> L-aspartate + Glycine | cytosol | 3.4.11.23 | (HMPREF1122_RS03770 or HMPREF1122_RS12385) or HMPREF1122_RS09405 or (HMPREF1122_RS00615 or HMPREF1122_RS01350 or HMPREF1122_RS14225) or HMPREF1122_RS10085 | -
Hydrolysis of Glycyl-L-glutamine | Glycyl-L-glutamine + H2O <=> L-glutamine + Glycine | cytosol | 3.4.11.23 | (HMPREF1122_RS12385 or HMPREF1122_RS03770) or HMPREF1122_RS09405 or (HMPREF1122_RS14225 or HMPREF1122_RS00615 or HMPREF1122_RS01350) or HMPREF1122_RS10085 | -
Hydrolysis of Glycyl-L-glutamate | Glycyl-L-glutamate + H2O <=> L-glutamate + Glycine | cytosol | 3.4.11.23 | (HMPREF1122_RS12385 or HMPREF1122_RS03770) or HMPREF1122_RS09405 or (HMPREF1122_RS14225 or HMPREF1122_RS00615 or HMPREF1122_RS01350) or HMPREF1122_RS10085 | -
Hydrolysis of Glycylleucine | Glycylleucine + H2O <=> Glycine + L-leucine | cytosol | 3.4.11.2 | (HMPREF1122_RS12385 or HMPREF1122_RS03770) or HMPREF1122_RS09405 or (HMPREF1122_RS14225 or HMPREF1122_RS01350 or HMPREF1122_RS00615) or HMPREF1122_RS10085 | -
Hydrolysis of Glycylphenylalanine | Glycylphenylalanine + H2O <=> Glycine + L-phenylalanine | cytosol | 3.4.11.2 | (HMPREF1122_RS12385 or HMPREF1122_RS03770) or HMPREF1122_RS09405 or (HMPREF1122_RS14225 or HMPREF1122_RS00615 or HMPREF1122_RS01350) or HMPREF1122_RS10085 | -
Hydrolysis of Prolylglycine | Glycylproline + H2O <=> Glycine + L-proline | cytosol | 3.4.13.18 | (HMPREF1122_RS03770 or HMPREF1122_RS12385) or HMPREF1122_RS09405 or (HMPREF1122_RS14225 or HMPREF1122_RS00615 or HMPREF1122_RS01350) or HMPREF1122_RS10085 | -
Hydrolysis of Glycyl-L-tyrosine | Glycyl-L-tyrosine + H2O <=> Glycine + L-tyrosine | cytosol | 3.4.11.23 | (HMPREF1122_RS12385 or HMPREF1122_RS03770) or HMPREF1122_RS09405 or (HMPREF1122_RS01350 or HMPREF1122_RS00615 or HMPREF1122_RS14225) or HMPREF1122_RS10085 | -
Gly-Cys aminopeptidase | Gly-Cys + H2O => L-cysteine + Glycine | cytosol | - | (HMPREF1122_RS12385 or HMPREF1122_RS03770) or HMPREF1122_RS09405 or (HMPREF1122_RS14225 or HMPREF1122_RS00615 or HMPREF1122_RS01350) or HMPREF1122_RS10085 | -

Subsystem: Peptide metabolism